Reactions with no subsystem in Homo sapiens (part 102 of 103)
Subsystem of ecHuman-isozyme (HanhanXioyoge/ECOMAP), a genome-scale metabolic model of Homo sapiens. It holds 23914 reactions and 2328 genes.

23498. ATP:dIDP phosphotransferase, EC 2.7.4.6
   ADP + dITP → ATP + dIDP  (nucleus)
   Genes: NME1

23499. ATP:dIDP phosphotransferase (reversible), EC 2.7.4.6
   ATP + dIDP → ADP + dITP  (nucleus)
   Genes: NME1

23500. ATP:dIDP phosphotransferase, EC 2.7.4.6
   ADP + dITP → ATP + dIDP  (nucleus)
   Genes: NME2

23501. ATP:dIDP phosphotransferase (reversible), EC 2.7.4.6
   ATP + dIDP → ADP + dITP  (nucleus)
   Genes: NME2

23502. ATP:dCDP phosphotransferase, EC 2.7.4.6
   ADP + dCTP → ATP + dCDP  (mitochondria)
   Genes: NME3

23503. ATP:dCDP phosphotransferase (reversible), EC 2.7.4.6
   ATP + dCDP → ADP + dCTP  (mitochondria)
   Genes: NME3

23504. ATP:dCDP phosphotransferase, EC 2.7.4.6
   ADP + dCTP → ATP + dCDP  (mitochondria)
   Genes: NME4

23505. ATP:dCDP phosphotransferase (reversible), EC 2.7.4.6
   ATP + dCDP → ADP + dCTP  (mitochondria)
   Genes: NME4

23506. ATP:dCDP phosphotransferase, EC 2.7.4.6
   ADP + dCTP → ATP + dCDP  (mitochondria)
   Genes: NME7

23507. ATP:dCDP phosphotransferase (reversible), EC 2.7.4.6
   ATP + dCDP → ADP + dCTP  (mitochondria)
   Genes: NME7

23508. ATP:dCDP phosphotransferase, EC 2.7.4.6
   ADP + dCTP → ATP + dCDP  (mitochondria)
   Genes: AK9

23509. ATP:dCDP phosphotransferase (reversible), EC 2.7.4.6
   ATP + dCDP → ADP + dCTP  (mitochondria)
   Genes: AK9

23510. ATP:dCDP phosphotransferase, EC 2.7.4.6
   ADP + dCTP → ATP + dCDP  (mitochondria)
   Genes: NME6

23511. ATP:dCDP phosphotransferase (reversible), EC 2.7.4.6
   ATP + dCDP → ADP + dCTP  (mitochondria)
   Genes: NME6

23512. ATP:dCDP phosphotransferase, EC 2.7.4.6
   ADP + dCTP → ATP + dCDP  (mitochondria)
   Genes: NME1

23513. ATP:dCDP phosphotransferase (reversible), EC 2.7.4.6
   ATP + dCDP → ADP + dCTP  (mitochondria)
   Genes: NME1

23514. ATP:dCDP phosphotransferase, EC 2.7.4.6
   ADP + dCTP → ATP + dCDP  (mitochondria)
   Genes: NME2

23515. ATP:dCDP phosphotransferase (reversible), EC 2.7.4.6
   ATP + dCDP → ADP + dCTP  (mitochondria)
   Genes: NME2

23516. ATP:IDP phosphotransferase, EC 2.7.4.6
   ADP + ITP → ATP + IDP  (nucleus)
   Genes: NME1

23517. ATP:IDP phosphotransferase (reversible), EC 2.7.4.6
   ATP + IDP → ADP + ITP  (nucleus)
   Genes: NME1

23518. ATP:IDP phosphotransferase, EC 2.7.4.6
   ADP + ITP → ATP + IDP  (nucleus)
   Genes: NME2

23519. ATP:IDP phosphotransferase (reversible), EC 2.7.4.6
   ATP + IDP → ADP + ITP  (nucleus)
   Genes: NME2

23520. ATP:dIDP phosphotransferase, EC 2.7.4.6
   ADP + dITP → ATP + dIDP  (mitochondria)
   Genes: NME3

23521. ATP:dIDP phosphotransferase (reversible), EC 2.7.4.6
   ATP + dIDP → ADP + dITP  (mitochondria)
   Genes: NME3

23522. ATP:dIDP phosphotransferase, EC 2.7.4.6
   ADP + dITP → ATP + dIDP  (mitochondria)
   Genes: NME4

23523. ATP:dIDP phosphotransferase (reversible), EC 2.7.4.6
   ATP + dIDP → ADP + dITP  (mitochondria)
   Genes: NME4

23524. ATP:dIDP phosphotransferase, EC 2.7.4.6
   ADP + dITP → ATP + dIDP  (mitochondria)
   Genes: NME7

23525. ATP:dIDP phosphotransferase (reversible), EC 2.7.4.6
   ATP + dIDP → ADP + dITP  (mitochondria)
   Genes: NME7

23526. ATP:dIDP phosphotransferase, EC 2.7.4.6
   ADP + dITP → ATP + dIDP  (mitochondria)
   Genes: AK9

23527. ATP:dIDP phosphotransferase (reversible), EC 2.7.4.6
   ATP + dIDP → ADP + dITP  (mitochondria)
   Genes: AK9

23528. ATP:dIDP phosphotransferase, EC 2.7.4.6
   ADP + dITP → ATP + dIDP  (mitochondria)
   Genes: NME6

23529. ATP:dIDP phosphotransferase (reversible), EC 2.7.4.6
   ATP + dIDP → ADP + dITP  (mitochondria)
   Genes: NME6

23530. ATP:dIDP phosphotransferase, EC 2.7.4.6
   ADP + dITP → ATP + dIDP  (mitochondria)
   Genes: NME1

23531. ATP:dIDP phosphotransferase (reversible), EC 2.7.4.6
   ATP + dIDP → ADP + dITP  (mitochondria)
   Genes: NME1

23532. ATP:dIDP phosphotransferase, EC 2.7.4.6
   ADP + dITP → ATP + dIDP  (mitochondria)
   Genes: NME2

23533. ATP:dIDP phosphotransferase (reversible), EC 2.7.4.6
   ATP + dIDP → ADP + dITP  (mitochondria)
   Genes: NME2

23534. ATP:IDP phosphotransferase, EC 2.7.4.6
   ADP + ITP → ATP + IDP  (mitochondria)
   Genes: NME3

23535. ATP:IDP phosphotransferase (reversible), EC 2.7.4.6
   ATP + IDP → ADP + ITP  (mitochondria)
   Genes: NME3

23536. ATP:IDP phosphotransferase, EC 2.7.4.6
   ADP + ITP → ATP + IDP  (mitochondria)
   Genes: NME4

23537. ATP:IDP phosphotransferase (reversible), EC 2.7.4.6
   ATP + IDP → ADP + ITP  (mitochondria)
   Genes: NME4

23538. ATP:IDP phosphotransferase, EC 2.7.4.6
   ADP + ITP → ATP + IDP  (mitochondria)
   Genes: NME7

23539. ATP:IDP phosphotransferase (reversible), EC 2.7.4.6
   ATP + IDP → ADP + ITP  (mitochondria)
   Genes: NME7

23540. ATP:IDP phosphotransferase, EC 2.7.4.6
   ADP + ITP → ATP + IDP  (mitochondria)
   Genes: AK9

23541. ATP:IDP phosphotransferase (reversible), EC 2.7.4.6
   ATP + IDP → ADP + ITP  (mitochondria)
   Genes: AK9

23542. ATP:IDP phosphotransferase, EC 2.7.4.6
   ADP + ITP → ATP + IDP  (mitochondria)
   Genes: NME6

23543. ATP:IDP phosphotransferase (reversible), EC 2.7.4.6
   ATP + IDP → ADP + ITP  (mitochondria)
   Genes: NME6

23544. ATP:IDP phosphotransferase, EC 2.7.4.6
   ADP + ITP → ATP + IDP  (mitochondria)
   Genes: NME1

23545. ATP:IDP phosphotransferase (reversible), EC 2.7.4.6
   ATP + IDP → ADP + ITP  (mitochondria)
   Genes: NME1

23546. ATP:IDP phosphotransferase, EC 2.7.4.6
   ADP + ITP → ATP + IDP  (mitochondria)
   Genes: NME2

23547. ATP:IDP phosphotransferase (reversible), EC 2.7.4.6
   ATP + IDP → ADP + ITP  (mitochondria)
   Genes: NME2

23548. Cortisol:NADP+ 11-oxidoreductase, EC 1.1.1.146
   cortisone + H+ + NADPH → cortisol + NADP+  (endoplasmic reticulum)
   Genes: HSD11B1

23549. Cortisol:NADP+ 11-oxidoreductase (reversible), EC 1.1.1.146
   cortisol + NADP+ → cortisone + H+ + NADPH  (endoplasmic reticulum)
   Genes: HSD11B1

23550. Cortisol:NAD+ 11-oxidoreductase, EC 1.1.1.-
   cortisone + H+ + NADH → cortisol + NAD+  (endoplasmic reticulum)
   Genes: HSD11B2

23551. Cortisol:NAD+ 11-oxidoreductase (reversible), EC 1.1.1.-
   cortisol + NAD+ → cortisone + H+ + NADH  (endoplasmic reticulum)
   Genes: HSD11B2

23552. UDPglucuronate beta-D-glucuronosyltransferase(acceptor-unspecific), EC 2.4.1.17
   etiocholanolone + UDP-glucuronate → etiocholan-3alpha-ol-17-one 3-glucuronide + UDP  (endoplasmic reticulum)
   Genes: UGT1A1

23553. UDPglucuronate beta-D-glucuronosyltransferase(acceptor-unspecific), EC 2.4.1.17
   etiocholanolone + UDP-glucuronate → etiocholan-3alpha-ol-17-one 3-glucuronide + UDP  (endoplasmic reticulum)
   Genes: UGT1A8

23554. UDPglucuronate beta-D-glucuronosyltransferase(acceptor-unspecific), EC 2.4.1.17
   etiocholanolone + UDP-glucuronate → etiocholan-3alpha-ol-17-one 3-glucuronide + UDP  (endoplasmic reticulum)
   Genes: UGT1A10

23555. MAR08348
   D-glucurono-6,3-lactone + H+ + NADPH → L-gulono-1,4-lactone + NADP+  (cytosol)

23556. (reversible)
   L-gulono-1,4-lactone + NADP+ → D-glucurono-6,3-lactone + H+ + NADPH  (cytosol)

23557. D-Glucuronolactone:NAD+ oxidoreductase, EC 1.2.1.3
   D-glucurono-6,3-lactone + 2 H2O + NAD+ → D-glucarate + 3 H+ + NADH  (cytosol)
   Genes: ALDH3A2

23558. D-Glucuronolactone:NAD+ oxidoreductase, EC 1.2.1.3
   D-glucurono-6,3-lactone + 2 H2O + NAD+ → D-glucarate + 3 H+ + NADH  (cytosol)
   Genes: ALDH2

23559. D-Glucuronolactone:NAD+ oxidoreductase, EC 1.2.1.3
   D-glucurono-6,3-lactone + 2 H2O + NAD+ → D-glucarate + 3 H+ + NADH  (cytosol)
   Genes: ALDH1B1

23560. D-Glucuronolactone:NAD+ oxidoreductase, EC 1.2.1.3
   D-glucurono-6,3-lactone + 2 H2O + NAD+ → D-glucarate + 3 H+ + NADH  (cytosol)
   Genes: ALDH9A1

23561. D-Glucuronolactone:NAD+ oxidoreductase, EC 1.2.1.3
   D-glucurono-6,3-lactone + 2 H2O + NAD+ → D-glucarate + 3 H+ + NADH  (cytosol)
   Genes: ALDH7A1

23562. MAR08427_EXP_1, EC 2.7.3.2
   ADP + creatine-phosphate + H+ → ATP + creatine  (mitochondria)
   Genes: CKM

23563. (reversible), EC 2.7.3.2
   ATP + creatine → ADP + creatine-phosphate + H+  (mitochondria)
   Genes: CKM

23564. MAR08427_EXP_2, EC 2.7.3.2
   ADP + creatine-phosphate + H+ → ATP + creatine  (mitochondria)
   Genes: CKMT2

23565. (reversible), EC 2.7.3.2
   ATP + creatine → ADP + creatine-phosphate + H+  (mitochondria)
   Genes: CKMT2

23566. MAR08427_EXP_3, EC 2.7.3.2
   ADP + creatine-phosphate + H+ → ATP + creatine  (mitochondria)
   Genes: CKB

23567. (reversible), EC 2.7.3.2
   ATP + creatine → ADP + creatine-phosphate + H+  (mitochondria)
   Genes: CKB

23568. MAR08427_EXP_4, EC 2.7.3.2
   ADP + creatine-phosphate + H+ → ATP + creatine  (mitochondria)
   Genes: CKMT1A

23569. (reversible), EC 2.7.3.2
   ATP + creatine → ADP + creatine-phosphate + H+  (mitochondria)
   Genes: CKMT1A

23570. MAR08427_EXP_5, EC 2.7.3.2
   ADP + creatine-phosphate + H+ → ATP + creatine  (mitochondria)
   Genes: CKMT1B

23571. (reversible), EC 2.7.3.2
   ATP + creatine → ADP + creatine-phosphate + H+  (mitochondria)
   Genes: CKMT1B

23572. ATP:deoxycitidine 5'-phosphotransferase
   ADP + dCMP + H+ → ATP + deoxycytidine  (mitochondria)
   Genes: DCK

23573. ATP:deoxycitidine 5'-phosphotransferase (reversible)
   ATP + deoxycytidine → ADP + dCMP + H+  (mitochondria)
   Genes: DCK

23574. Arachidonate: oxygen 12-oxidoreductase, EC 1.13.11.-
   arachidonate + O2 → 12(R)-HPETE  (cytosol)
   Genes: ALOX12B

23575. MAR08557_EXP_1, EC 1.14.99.1
   arachidonate + H+ + NADPH + 2 O2 → H2O + NADP+ + prostaglandin H2  (cytosol)
   Genes: PTGS2

23576. MAR08557_EXP_2, EC 1.14.99.1
   arachidonate + H+ + NADPH + 2 O2 → H2O + NADP+ + prostaglandin H2  (cytosol)
   Genes: PTGS1

23577. ATP:cob(I)alamin Co-beta-adenosyltransferase, EC 2.5.1.17
   cob(II)alamin + NADH → cob(I)alamin + H+ + NAD+  (mitochondria)
   Genes: MMAB

23578. ATP:cob(I)alamin Co-beta-adenosyltransferase (reversible), EC 2.5.1.17
   cob(I)alamin + H+ + NAD+ → cob(II)alamin + NADH  (mitochondria)
   Genes: MMAB

23579. ATP:cob(I)alamin Co-beta-adenosyltransferase, EC 2.5.1.17
   cob(II)alamin + NADH → cob(I)alamin + H+ + NAD+  (mitochondria)
   Genes: MMAA

23580. ATP:cob(I)alamin Co-beta-adenosyltransferase (reversible), EC 2.5.1.17
   cob(I)alamin + H+ + NAD+ → cob(II)alamin + NADH  (mitochondria)
   Genes: MMAA

23581. ATP:cob(I)alamin Co-beta-adenosyltransferase, EC 2.5.1.17
   ATP + cob(I)alamin + H+ → cobamide-coenzyme + triphosphate  (mitochondria)
   Genes: MMAB

23582. ATP:cob(I)alamin Co-beta-adenosyltransferase (reversible), EC 2.5.1.17
   cobamide-coenzyme + triphosphate → ATP + cob(I)alamin + H+  (mitochondria)
   Genes: MMAB

23583. ATP:cob(I)alamin Co-beta-adenosyltransferase, EC 2.5.1.17
   ATP + cob(I)alamin + H+ → cobamide-coenzyme + triphosphate  (mitochondria)
   Genes: MMAA

23584. ATP:cob(I)alamin Co-beta-adenosyltransferase (reversible), EC 2.5.1.17
   cobamide-coenzyme + triphosphate → ATP + cob(I)alamin + H+  (mitochondria)
   Genes: MMAA

23585. Triphosphate phosphohydrolase
   H2O + triphosphate → H+ + Pi + PPi  (mitochondria)

23586. MAR09466_EXP_1, EC 2.7.1.-
   1-deoxy-1-(N6-lysino)-D-fructose + ATP → ADP + fructoselysine-3-phosphate + H+  (cytosol)
   Genes: FAM20B

23587. (reversible), EC 2.7.1.-
   ADP + fructoselysine-3-phosphate + H+ → 1-deoxy-1-(N6-lysino)-D-fructose + ATP  (cytosol)
   Genes: FAM20B

23588. MAR09466_EXP_2, EC 2.7.1.-
   1-deoxy-1-(N6-lysino)-D-fructose + ATP → ADP + fructoselysine-3-phosphate + H+  (cytosol)
   Genes: FN3KRP

23589. (reversible), EC 2.7.1.-
   ADP + fructoselysine-3-phosphate + H+ → 1-deoxy-1-(N6-lysino)-D-fructose + ATP  (cytosol)
   Genes: FN3KRP

23590. MAR09466_EXP_3, EC 2.7.1.-
   1-deoxy-1-(N6-lysino)-D-fructose + ATP → ADP + fructoselysine-3-phosphate + H+  (cytosol)
   Genes: NOL9

23591. (reversible), EC 2.7.1.-
   ADP + fructoselysine-3-phosphate + H+ → 1-deoxy-1-(N6-lysino)-D-fructose + ATP  (cytosol)
   Genes: NOL9

23592. MAR09466_EXP_4, EC 2.7.1.-
   1-deoxy-1-(N6-lysino)-D-fructose + ATP → ADP + fructoselysine-3-phosphate + H+  (cytosol)
   Genes: FN3K

23593. (reversible), EC 2.7.1.-
   ADP + fructoselysine-3-phosphate + H+ → 1-deoxy-1-(N6-lysino)-D-fructose + ATP  (cytosol)
   Genes: FN3K

23594. MAR09466_EXP_5, EC 2.7.1.-
   1-deoxy-1-(N6-lysino)-D-fructose + ATP → ADP + fructoselysine-3-phosphate + H+  (cytosol)
   Genes: FGGY

23595. (reversible), EC 2.7.1.-
   ADP + fructoselysine-3-phosphate + H+ → 1-deoxy-1-(N6-lysino)-D-fructose + ATP  (cytosol)
   Genes: FGGY

23596. MAR09467_EXP_1, EC 2.7.1.-
   ADP + fructoseglycine-ketone-3-phosphate + H+ → ATP + fructoseglycine  (cytosol)
   Genes: FAM20B

23597. (reversible), EC 2.7.1.-
   ATP + fructoseglycine → ADP + fructoseglycine-ketone-3-phosphate + H+  (cytosol)
   Genes: FAM20B

23598. MAR09467_EXP_2, EC 2.7.1.-
   ADP + fructoseglycine-ketone-3-phosphate + H+ → ATP + fructoseglycine  (cytosol)
   Genes: FN3KRP

23599. (reversible), EC 2.7.1.-
   ATP + fructoseglycine → ADP + fructoseglycine-ketone-3-phosphate + H+  (cytosol)
   Genes: FN3KRP

23600. MAR09467_EXP_3, EC 2.7.1.-
   ADP + fructoseglycine-ketone-3-phosphate + H+ → ATP + fructoseglycine  (cytosol)
   Genes: NOL9

23601. (reversible), EC 2.7.1.-
   ATP + fructoseglycine → ADP + fructoseglycine-ketone-3-phosphate + H+  (cytosol)
   Genes: NOL9

23602. MAR09467_EXP_4, EC 2.7.1.-
   ADP + fructoseglycine-ketone-3-phosphate + H+ → ATP + fructoseglycine  (cytosol)
   Genes: FN3K

23603. (reversible), EC 2.7.1.-
   ATP + fructoseglycine → ADP + fructoseglycine-ketone-3-phosphate + H+  (cytosol)
   Genes: FN3K

23604. MAR09467_EXP_5, EC 2.7.1.-
   ADP + fructoseglycine-ketone-3-phosphate + H+ → ATP + fructoseglycine  (cytosol)
   Genes: FGGY

23605. (reversible), EC 2.7.1.-
   ATP + fructoseglycine → ADP + fructoseglycine-ketone-3-phosphate + H+  (cytosol)
   Genes: FGGY

23606. L-iditol:NAD+ 2-oxidoreductase, EC 1.1.1.14
   H+ + L-sorbose + NADH → L-iditol + NAD+  (cytosol)
   Genes: SORD

23607. L-iditol:NAD+ 2-oxidoreductase (reversible), EC 1.1.1.14
   L-iditol + NAD+ → H+ + L-sorbose + NADH  (cytosol)
   Genes: SORD

23608. ATP:phosphorylase-b phosphotransferase, EC 2.7.11.19
   2 [phosphorylase B] + 4 ATP → [phosphorylase A] + 4 ADP  (cytosol)
   Genes: PHKA1 and PHKB and PHKG1

23609. [Phosphorylase a] phosphohydrolase, EC 3.1.3.17
   [phosphorylase A] + 4 H2O → 2 [phosphorylase B] + 4 H+ + 4 Pi  (cytosol)

23610. ATP:phosphorylase-b phosphotransferase, EC 2.7.11.19
   2 [phosphorylase B] + 4 ATP → [phosphorylase A] + 4 ADP  (cytosol)
   Genes: PHKA2

23611. ATP:phosphorylase-b phosphotransferase, EC 2.7.11.19
   2 [phosphorylase B] + 4 ATP → [phosphorylase A] + 4 ADP  (cytosol)
   Genes: CALM2

23612. ATP:phosphorylase-b phosphotransferase, EC 2.7.11.19
   2 [phosphorylase B] + 4 ATP → [phosphorylase A] + 4 ADP  (cytosol)
   Genes: PHKG2

23613. ATP:phosphorylase-b phosphotransferase, EC 2.7.11.19
   2 [phosphorylase B] + 4 ATP → [phosphorylase A] + 4 ADP  (cytosol)
   Genes: CALM3

23614. ATP:phosphorylase-b phosphotransferase, EC 2.7.11.19
   2 [phosphorylase B] + 4 ATP → [phosphorylase A] + 4 ADP  (cytosol)
   Genes: CALM1

23615. Peptidylproline cis-trans-isomerase, EC 5.2.1.8
   peptidylproline-(omega=0) → peptidylproline-(omega=180)  (cytosol)
   Genes: PPIE and PPWD1 and PPIL1 and PPIL3

23616. Peptidylproline cis-trans-isomerase (reversible), EC 5.2.1.8
   peptidylproline-(omega=180) → peptidylproline-(omega=0)  (cytosol)
   Genes: PPIE and PPWD1 and PPIL1 and PPIL3

23617. Peptidylproline cis-trans-isomerase, EC 5.2.1.8
   peptidylproline-(omega=0) → peptidylproline-(omega=180)  (cytosol)
   Genes: FKBP8

23618. Peptidylproline cis-trans-isomerase (reversible), EC 5.2.1.8
   peptidylproline-(omega=180) → peptidylproline-(omega=0)  (cytosol)
   Genes: FKBP8

23619. Peptidylproline cis-trans-isomerase, EC 5.2.1.8
   peptidylproline-(omega=0) → peptidylproline-(omega=180)  (cytosol)
   Genes: FKBP14

23620. Peptidylproline cis-trans-isomerase (reversible), EC 5.2.1.8
   peptidylproline-(omega=180) → peptidylproline-(omega=0)  (cytosol)
   Genes: FKBP14

23621. Peptidylproline cis-trans-isomerase, EC 5.2.1.8
   peptidylproline-(omega=0) → peptidylproline-(omega=180)  (cytosol)
   Genes: PPIF

23622. Peptidylproline cis-trans-isomerase (reversible), EC 5.2.1.8
   peptidylproline-(omega=180) → peptidylproline-(omega=0)  (cytosol)
   Genes: PPIF

23623. Peptidylproline cis-trans-isomerase, EC 5.2.1.8
   peptidylproline-(omega=0) → peptidylproline-(omega=180)  (cytosol)
   Genes: NKTR

23624. Peptidylproline cis-trans-isomerase (reversible), EC 5.2.1.8
   peptidylproline-(omega=180) → peptidylproline-(omega=0)  (cytosol)
   Genes: NKTR

23625. Peptidylproline cis-trans-isomerase, EC 5.2.1.8
   peptidylproline-(omega=0) → peptidylproline-(omega=180)  (cytosol)
   Genes: FKBP1B

23626. Peptidylproline cis-trans-isomerase (reversible), EC 5.2.1.8
   peptidylproline-(omega=180) → peptidylproline-(omega=0)  (cytosol)
   Genes: FKBP1B

23627. Peptidylproline cis-trans-isomerase, EC 5.2.1.8
   peptidylproline-(omega=0) → peptidylproline-(omega=180)  (cytosol)
   Genes: FKBP9

23628. Peptidylproline cis-trans-isomerase (reversible), EC 5.2.1.8
   peptidylproline-(omega=180) → peptidylproline-(omega=0)  (cytosol)
   Genes: FKBP9

23629. Peptidylproline cis-trans-isomerase, EC 5.2.1.8
   peptidylproline-(omega=0) → peptidylproline-(omega=180)  (cytosol)
   Genes: PIN1

23630. Peptidylproline cis-trans-isomerase (reversible), EC 5.2.1.8
   peptidylproline-(omega=180) → peptidylproline-(omega=0)  (cytosol)
   Genes: PIN1

23631. Peptidylproline cis-trans-isomerase, EC 5.2.1.8
   peptidylproline-(omega=0) → peptidylproline-(omega=180)  (cytosol)
   Genes: PPIL4

23632. Peptidylproline cis-trans-isomerase (reversible), EC 5.2.1.8
   peptidylproline-(omega=180) → peptidylproline-(omega=0)  (cytosol)
   Genes: PPIL4

23633. Peptidylproline cis-trans-isomerase, EC 5.2.1.8
   peptidylproline-(omega=0) → peptidylproline-(omega=180)  (cytosol)
   Genes: FKBP11

23634. Peptidylproline cis-trans-isomerase (reversible), EC 5.2.1.8
   peptidylproline-(omega=180) → peptidylproline-(omega=0)  (cytosol)
   Genes: FKBP11

23635. Peptidylproline cis-trans-isomerase, EC 5.2.1.8
   peptidylproline-(omega=0) → peptidylproline-(omega=180)  (cytosol)
   Genes: PPIG

23636. Peptidylproline cis-trans-isomerase (reversible), EC 5.2.1.8
   peptidylproline-(omega=180) → peptidylproline-(omega=0)  (cytosol)
   Genes: PPIG

23637. Peptidylproline cis-trans-isomerase, EC 5.2.1.8
   peptidylproline-(omega=0) → peptidylproline-(omega=180)  (cytosol)
   Genes: FKBP4

23638. Peptidylproline cis-trans-isomerase (reversible), EC 5.2.1.8
   peptidylproline-(omega=180) → peptidylproline-(omega=0)  (cytosol)
   Genes: FKBP4

23639. Peptidylproline cis-trans-isomerase, EC 5.2.1.8
   peptidylproline-(omega=0) → peptidylproline-(omega=180)  (cytosol)
   Genes: FKBP10

23640. Peptidylproline cis-trans-isomerase (reversible), EC 5.2.1.8
   peptidylproline-(omega=180) → peptidylproline-(omega=0)  (cytosol)
   Genes: FKBP10

23641. Peptidylproline cis-trans-isomerase, EC 5.2.1.8
   peptidylproline-(omega=0) → peptidylproline-(omega=180)  (cytosol)
   Genes: CWC27

23642. Peptidylproline cis-trans-isomerase (reversible), EC 5.2.1.8
   peptidylproline-(omega=180) → peptidylproline-(omega=0)  (cytosol)
   Genes: CWC27

23643. Peptidylproline cis-trans-isomerase, EC 5.2.1.8
   peptidylproline-(omega=0) → peptidylproline-(omega=180)  (cytosol)
   Genes: PPIB

23644. Peptidylproline cis-trans-isomerase (reversible), EC 5.2.1.8
   peptidylproline-(omega=180) → peptidylproline-(omega=0)  (cytosol)
   Genes: PPIB

23645. Peptidylproline cis-trans-isomerase, EC 5.2.1.8
   peptidylproline-(omega=0) → peptidylproline-(omega=180)  (cytosol)
   Genes: PPIC

23646. Peptidylproline cis-trans-isomerase (reversible), EC 5.2.1.8
   peptidylproline-(omega=180) → peptidylproline-(omega=0)  (cytosol)
   Genes: PPIC

23647. Peptidylproline cis-trans-isomerase, EC 5.2.1.8
   peptidylproline-(omega=0) → peptidylproline-(omega=180)  (cytosol)
   Genes: PPID

23648. Peptidylproline cis-trans-isomerase (reversible), EC 5.2.1.8
   peptidylproline-(omega=180) → peptidylproline-(omega=0)  (cytosol)
   Genes: PPID

23649. Peptidylproline cis-trans-isomerase, EC 5.2.1.8
   peptidylproline-(omega=0) → peptidylproline-(omega=180)  (cytosol)
   Genes: PPIH

23650. Peptidylproline cis-trans-isomerase (reversible), EC 5.2.1.8
   peptidylproline-(omega=180) → peptidylproline-(omega=0)  (cytosol)
   Genes: PPIH

23651. Peptidylproline cis-trans-isomerase, EC 5.2.1.8
   peptidylproline-(omega=0) → peptidylproline-(omega=180)  (cytosol)
   Genes: FKBP2

23652. Peptidylproline cis-trans-isomerase (reversible), EC 5.2.1.8
   peptidylproline-(omega=180) → peptidylproline-(omega=0)  (cytosol)
   Genes: FKBP2

23653. Peptidylproline cis-trans-isomerase, EC 5.2.1.8
   peptidylproline-(omega=0) → peptidylproline-(omega=180)  (cytosol)
   Genes: PPIA

23654. Peptidylproline cis-trans-isomerase (reversible), EC 5.2.1.8
   peptidylproline-(omega=180) → peptidylproline-(omega=0)  (cytosol)
   Genes: PPIA

23655. Peptidylproline cis-trans-isomerase, EC 5.2.1.8
   peptidylproline-(omega=0) → peptidylproline-(omega=180)  (cytosol)
   Genes: PPIAL4G

23656. Peptidylproline cis-trans-isomerase (reversible), EC 5.2.1.8
   peptidylproline-(omega=180) → peptidylproline-(omega=0)  (cytosol)
   Genes: PPIAL4G

23657. Peptidylproline cis-trans-isomerase, EC 5.2.1.8
   peptidylproline-(omega=0) → peptidylproline-(omega=180)  (cytosol)
   Genes: PPIAL4A

23658. Peptidylproline cis-trans-isomerase (reversible), EC 5.2.1.8
   peptidylproline-(omega=180) → peptidylproline-(omega=0)  (cytosol)
   Genes: PPIAL4A

23659. Peptidylproline cis-trans-isomerase, EC 5.2.1.8
   peptidylproline-(omega=0) → peptidylproline-(omega=180)  (cytosol)
   Genes: FKBP6

23660. Peptidylproline cis-trans-isomerase (reversible), EC 5.2.1.8
   peptidylproline-(omega=180) → peptidylproline-(omega=0)  (cytosol)
   Genes: FKBP6

23661. Peptidylproline cis-trans-isomerase, EC 5.2.1.8
   peptidylproline-(omega=0) → peptidylproline-(omega=180)  (cytosol)
   Genes: PPIAL4C

23662. Peptidylproline cis-trans-isomerase (reversible), EC 5.2.1.8
   peptidylproline-(omega=180) → peptidylproline-(omega=0)  (cytosol)
   Genes: PPIAL4C

23663. Peptidylproline cis-trans-isomerase, EC 5.2.1.8
   peptidylproline-(omega=0) → peptidylproline-(omega=180)  (cytosol)
   Genes: PPIAL4E

23664. Peptidylproline cis-trans-isomerase (reversible), EC 5.2.1.8
   peptidylproline-(omega=180) → peptidylproline-(omega=0)  (cytosol)
   Genes: PPIAL4E

23665. Peptidylproline cis-trans-isomerase, EC 5.2.1.8
   peptidylproline-(omega=0) → peptidylproline-(omega=180)  (cytosol)
   Genes: FKBP7

23666. Peptidylproline cis-trans-isomerase (reversible), EC 5.2.1.8
   peptidylproline-(omega=180) → peptidylproline-(omega=0)  (cytosol)
   Genes: FKBP7

23667. Peptidylproline cis-trans-isomerase, EC 5.2.1.8
   peptidylproline-(omega=0) → peptidylproline-(omega=180)  (cytosol)
   Genes: FKBP1A

23668. Peptidylproline cis-trans-isomerase (reversible), EC 5.2.1.8
   peptidylproline-(omega=180) → peptidylproline-(omega=0)  (cytosol)
   Genes: FKBP1A

23669. Peptidylproline cis-trans-isomerase, EC 5.2.1.8
   peptidylproline-(omega=0) → peptidylproline-(omega=180)  (cytosol)
   Genes: FKBP5

23670. Peptidylproline cis-trans-isomerase (reversible), EC 5.2.1.8
   peptidylproline-(omega=180) → peptidylproline-(omega=0)  (cytosol)
   Genes: FKBP5

23671. Peptidylproline cis-trans-isomerase, EC 5.2.1.8
   peptidylproline-(omega=0) → peptidylproline-(omega=180)  (cytosol)
   Genes: PPIL2

23672. Peptidylproline cis-trans-isomerase (reversible), EC 5.2.1.8
   peptidylproline-(omega=180) → peptidylproline-(omega=0)  (cytosol)
   Genes: PPIL2

23673. Peptidylproline cis-trans-isomerase, EC 5.2.1.8
   peptidylproline-(omega=0) → peptidylproline-(omega=180)  (cytosol)
   Genes: FKBP3

23674. Peptidylproline cis-trans-isomerase (reversible), EC 5.2.1.8
   peptidylproline-(omega=180) → peptidylproline-(omega=0)  (cytosol)
   Genes: FKBP3

23675. Peptidylproline cis-trans-isomerase, EC 5.2.1.8
   peptidylproline-(omega=0) → peptidylproline-(omega=180)  (cytosol)
   Genes: PIN4

23676. Peptidylproline cis-trans-isomerase (reversible), EC 5.2.1.8
   peptidylproline-(omega=180) → peptidylproline-(omega=0)  (cytosol)
   Genes: PIN4

23677. ATP:myosin-light-chain O-phosphotransferase, EC 2.7.11.18
   MAM00190c + ATP → [myosin light chain]-phosphate + ADP  (cytosol)
   Genes: MYLK

23678. [Myosin-light-chain]-phosphate phosphohydrolase, EC 3.1.3.53
   [myosin light chain]-phosphate + H2O → MAM00190c + H+ + Pi  (cytosol)

23679. ATP:myosin-light-chain O-phosphotransferase, EC 2.7.11.18
   MAM00190c + ATP → [myosin light chain]-phosphate + ADP  (cytosol)
   Genes: MYLK2

23680. ATP:myosin-light-chain O-phosphotransferase, EC 2.7.11.18
   MAM00190c + ATP → [myosin light chain]-phosphate + ADP  (cytosol)
   Genes: MYLK3

23681. ATP:myosin-light-chain O-phosphotransferase, EC 2.7.11.18
   MAM00190c + ATP → [myosin light chain]-phosphate + ADP  (cytosol)
   Genes: MYLK4

23682. S-Adenosyl-L-methionine:protein-L-isoaspartate O-methyltransferase, EC 2.1.1.77
   [protein]-L-isoaspartate-methyl ester + H+ + SAH → [protein]-L-isoaspartate + SAM  (cytosol)
   Genes: PCMT1

23683. S-Adenosyl-L-methionine:protein-L-isoaspartate O-methyltransferase (reversible), EC 2.1.1.77
   [protein]-L-isoaspartate + SAM → [protein]-L-isoaspartate-methyl ester + H+ + SAH  (cytosol)
   Genes: PCMT1

23684. S-Adenosyl-L-methionine:thiopurine S-methyltransferase, EC 2.1.1.67
   6-methylmercaptopurine + H+ + SAH → SAM + thiopurine  (cytosol)
   Genes: TPMT

23685. S-Adenosyl-L-methionine:thiopurine S-methyltransferase (reversible), EC 2.1.1.67
   SAM + thiopurine → 6-methylmercaptopurine + H+ + SAH  (cytosol)
   Genes: TPMT

23686. S-Adenosyl-L-methionine:mRNA (2'-O-methyladenosine-N6-)-methyltransferase, EC 2.1.1.62
   H+ + m7G(5')pppm6Am (mRNA containing an N6,2'-O-dimethyladenosine cap) + SAH → m7G(5')pppAm + SAM  (cytosol)
   Genes: METTL3

23687. S-Adenosyl-L-methionine:mRNA (2'-O-methyladenosine-N6-)-methyltransferase (reversible), EC 2.1.1.62
   m7G(5')pppAm + SAM → H+ + m7G(5')pppm6Am (mRNA containing an N6,2'-O-dimethyladenosine cap) + SAH  (cytosol)
   Genes: METTL3

23688. [Pyruvate dehydrogenase (lipoamide)]-phosphate phosphohydrolase, EC 3.1.3.43
   [pyruvate dehydrogenase (acetyl transferring)]-phosphate + H2O → [pyruvate dehydrogenase (acetyl transferring)] + Pi  (cytosol)
   Genes: PDP1

23689. ATP:[pyruvate dehydrogenase (lipoamide)] phosphotransferase, EC 2.7.11.2
   [pyruvate dehydrogenase (acetyl transferring)] + ATP → [pyruvate dehydrogenase (acetyl transferring)]-phosphate + ADP + H+  (cytosol)
   Genes: PDK4

23690. [Pyruvate dehydrogenase (lipoamide)]-phosphate phosphohydrolase, EC 3.1.3.43
   [pyruvate dehydrogenase (acetyl transferring)]-phosphate + H2O → [pyruvate dehydrogenase (acetyl transferring)] + Pi  (cytosol)
   Genes: PDP2

23691. ATP:[pyruvate dehydrogenase (lipoamide)] phosphotransferase, EC 2.7.11.2
   [pyruvate dehydrogenase (acetyl transferring)] + ATP → [pyruvate dehydrogenase (acetyl transferring)]-phosphate + ADP + H+  (cytosol)
   Genes: PDK2

23692. ATP:[pyruvate dehydrogenase (lipoamide)] phosphotransferase, EC 2.7.11.2
   [pyruvate dehydrogenase (acetyl transferring)] + ATP → [pyruvate dehydrogenase (acetyl transferring)]-phosphate + ADP + H+  (cytosol)
   Genes: PDK3

23693. ATP:[pyruvate dehydrogenase (lipoamide)] phosphotransferase, EC 2.7.11.2
   [pyruvate dehydrogenase (acetyl transferring)] + ATP → [pyruvate dehydrogenase (acetyl transferring)]-phosphate + ADP + H+  (cytosol)
   Genes: PDK1

23694. S-adenosyl-L-methionine:tRNA 5-methylaminomethyl-2-thiouridine methyltransferase, EC 2.8.1.-
   H+ + SAH + tRNA containing 5-methylaminomethyl-2-thiouridylate → SAM + tRNA containing 5-aminomethyl-2-thiouridine  (cytosol)
   Genes: TRMU

23695. S-adenosyl-L-methionine:tRNA 5-methylaminomethyl-2-thiouridine methyltransferase (reversible), EC 2.8.1.-
   SAM + tRNA containing 5-aminomethyl-2-thiouridine → H+ + SAH + tRNA containing 5-methylaminomethyl-2-thiouridylate  (cytosol)
   Genes: TRMU

23696. tRNA-uridine uracilmutase, EC 5.4.99.12
   tRNA-pseudouridine → tRNA-uridine  (cytosol)
   Genes: PUS1

23697. tRNA-uridine uracilmutase (reversible), EC 5.4.99.12
   tRNA-uridine → tRNA-pseudouridine  (cytosol)
   Genes: PUS1

23698. MAR09525, EC 2.1.1.137
   arsenite + SAM → H+ + methylarsonate + SAH  (cytosol)
   Genes: AS3MT

23699. (reversible), EC 2.1.1.137
   H+ + methylarsonate + SAH → arsenite + SAM  (cytosol)
   Genes: AS3MT

23700. ATP:[3-methyl-2-oxobutanoate dehydrogenase (lipoamide)] phosphotransferase, EC 2.7.11.4
   3-methyl-2-oxobutanoate-dehydrogenase-phosphate + ADP → 3-methyl-2-oxobutanoate-dehydrogenase + ATP + H+  (cytosol)
   Genes: BCKDK

23701. ATP:[3-methyl-2-oxobutanoate dehydrogenase (lipoamide)] phosphotransferase (reversible), EC 2.7.11.4
   3-methyl-2-oxobutanoate-dehydrogenase + ATP + H+ → 3-methyl-2-oxobutanoate-dehydrogenase-phosphate + ADP  (cytosol)
   Genes: BCKDK

23702. NADH:(quinone-acceptor) oxidoreductase, EC 1.6.5.2, 1.10.99.2
   H+ + NADH + vitamin K → NAD+ + reduced vitamin K  (cytosol)
   Genes: NQO2

23703. NADH:(quinone-acceptor) oxidoreductase (reversible), EC 1.6.5.2, 1.10.99.2
   NAD+ + reduced vitamin K → H+ + NADH + vitamin K  (cytosol)
   Genes: NQO2

23704. NADH:(quinone-acceptor) oxidoreductase, EC 1.6.5.2, 1.10.99.2
   H+ + NADH + vitamin K → NAD+ + reduced vitamin K  (cytosol)
   Genes: NQO1

23705. NADH:(quinone-acceptor) oxidoreductase (reversible), EC 1.6.5.2, 1.10.99.2
   NAD+ + reduced vitamin K → H+ + NADH + vitamin K  (cytosol)
   Genes: NQO1

23706. S-Adenosyl-L-methionine:2-(3-carboxy-3-aminopropyl)-L-histidine methyltransferase, EC 2.1.1.98
   H+ + peptide-2-[3-carboxy-3-(methylammonio)propyl]-L-histidine + SAH → peptide-2-(3-carboxy-3-aminopropyl)-L-histidine + SAM  (cytosol)
   Genes: DPH5

23707. S-Adenosyl-L-methionine:2-(3-carboxy-3-aminopropyl)-L-histidine methyltransferase (reversible), EC 2.1.1.98
   peptide-2-(3-carboxy-3-aminopropyl)-L-histidine + SAM → H+ + peptide-2-[3-carboxy-3-(methylammonio)propyl]-L-histidine + SAH  (cytosol)
   Genes: DPH5

23708. [methionine synthase]-methylcob(I)alamin,S-adenosylhomocysteine:NADP+ oxidoreductase, EC 1.16.1.8
   2 [methionine synthase]-cob(II)alamin + NADPH + 2 SAM → 2 [methionine synthase]-methylcob(I)alamin + H+ + NADP+ + 2 SAH  (cytosol)
   Genes: MTRR

23709. [methionine synthase]-methylcob(I)alamin,S-adenosylhomocysteine:NADP+ oxidoreductase (reversible), EC 1.16.1.8
   2 [methionine synthase]-methylcob(I)alamin + H+ + NADP+ + 2 SAH → 2 [methionine synthase]-cob(II)alamin + NADPH + 2 SAM  (cytosol)
   Genes: MTRR

23710. MAR09574_EXP_1, EC 2.4.1.17
   4-hydroxy-all-trans-retinyl-acetate + UDP-glucuronate → H+ + rac-4-hydroxy-4-O-(beta-D-glucuronide)-all-trans-retinyl-acetate + UDP  (endoplasmic reticulum)
   Genes: UGT2B10

23711. MAR09574_EXP_10, EC 2.4.1.17
   4-hydroxy-all-trans-retinyl-acetate + UDP-glucuronate → H+ + rac-4-hydroxy-4-O-(beta-D-glucuronide)-all-trans-retinyl-acetate + UDP  (endoplasmic reticulum)
   Genes: UGT2B15

23712. MAR09574_EXP_11, EC 2.4.1.17
   4-hydroxy-all-trans-retinyl-acetate + UDP-glucuronate → H+ + rac-4-hydroxy-4-O-(beta-D-glucuronide)-all-trans-retinyl-acetate + UDP  (endoplasmic reticulum)
   Genes: UGT2B17

23713. MAR09574_EXP_12, EC 2.4.1.17
   4-hydroxy-all-trans-retinyl-acetate + UDP-glucuronate → H+ + rac-4-hydroxy-4-O-(beta-D-glucuronide)-all-trans-retinyl-acetate + UDP  (endoplasmic reticulum)
   Genes: UGT2B11

23714. MAR09574_EXP_13, EC 2.4.1.17
   4-hydroxy-all-trans-retinyl-acetate + UDP-glucuronate → H+ + rac-4-hydroxy-4-O-(beta-D-glucuronide)-all-trans-retinyl-acetate + UDP  (endoplasmic reticulum)
   Genes: UGT1A5

23715. MAR09574_EXP_14, EC 2.4.1.17
   4-hydroxy-all-trans-retinyl-acetate + UDP-glucuronate → H+ + rac-4-hydroxy-4-O-(beta-D-glucuronide)-all-trans-retinyl-acetate + UDP  (endoplasmic reticulum)
   Genes: UGT1A9

23716. MAR09574_EXP_15, EC 2.4.1.17
   4-hydroxy-all-trans-retinyl-acetate + UDP-glucuronate → H+ + rac-4-hydroxy-4-O-(beta-D-glucuronide)-all-trans-retinyl-acetate + UDP  (endoplasmic reticulum)
   Genes: UGT1A1

23717. MAR09574_EXP_16, EC 2.4.1.17
   4-hydroxy-all-trans-retinyl-acetate + UDP-glucuronate → H+ + rac-4-hydroxy-4-O-(beta-D-glucuronide)-all-trans-retinyl-acetate + UDP  (endoplasmic reticulum)
   Genes: UGT1A8

23718. MAR09574_EXP_17, EC 2.4.1.17
   4-hydroxy-all-trans-retinyl-acetate + UDP-glucuronate → H+ + rac-4-hydroxy-4-O-(beta-D-glucuronide)-all-trans-retinyl-acetate + UDP  (endoplasmic reticulum)
   Genes: UGT1A10

23719. MAR09574_EXP_18, EC 2.4.1.17
   4-hydroxy-all-trans-retinyl-acetate + UDP-glucuronate → H+ + rac-4-hydroxy-4-O-(beta-D-glucuronide)-all-trans-retinyl-acetate + UDP  (endoplasmic reticulum)
   Genes: UGT1A3

23720. MAR09574_EXP_19, EC 2.4.1.17
   4-hydroxy-all-trans-retinyl-acetate + UDP-glucuronate → H+ + rac-4-hydroxy-4-O-(beta-D-glucuronide)-all-trans-retinyl-acetate + UDP  (endoplasmic reticulum)
   Genes: UGT1A7

23721. MAR09574_EXP_2, EC 2.4.1.17
   4-hydroxy-all-trans-retinyl-acetate + UDP-glucuronate → H+ + rac-4-hydroxy-4-O-(beta-D-glucuronide)-all-trans-retinyl-acetate + UDP  (endoplasmic reticulum)
   Genes: UGT2A3

23722. MAR09574_EXP_20, EC 2.4.1.17
   4-hydroxy-all-trans-retinyl-acetate + UDP-glucuronate → H+ + rac-4-hydroxy-4-O-(beta-D-glucuronide)-all-trans-retinyl-acetate + UDP  (endoplasmic reticulum)
   Genes: UGT1A4

23723. MAR09574_EXP_3, EC 2.4.1.17
   4-hydroxy-all-trans-retinyl-acetate + UDP-glucuronate → H+ + rac-4-hydroxy-4-O-(beta-D-glucuronide)-all-trans-retinyl-acetate + UDP  (endoplasmic reticulum)
   Genes: UGT2B28

23724. MAR09574_EXP_4, EC 2.4.1.17
   4-hydroxy-all-trans-retinyl-acetate + UDP-glucuronate → H+ + rac-4-hydroxy-4-O-(beta-D-glucuronide)-all-trans-retinyl-acetate + UDP  (endoplasmic reticulum)
   Genes: UGT3A1

23725. MAR09574_EXP_5, EC 2.4.1.17
   4-hydroxy-all-trans-retinyl-acetate + UDP-glucuronate → H+ + rac-4-hydroxy-4-O-(beta-D-glucuronide)-all-trans-retinyl-acetate + UDP  (endoplasmic reticulum)
   Genes: UGT2B4

23726. MAR09574_EXP_6, EC 2.4.1.17
   4-hydroxy-all-trans-retinyl-acetate + UDP-glucuronate → H+ + rac-4-hydroxy-4-O-(beta-D-glucuronide)-all-trans-retinyl-acetate + UDP  (endoplasmic reticulum)
   Genes: UGT1A6

23727. MAR09574_EXP_7, EC 2.4.1.17
   4-hydroxy-all-trans-retinyl-acetate + UDP-glucuronate → H+ + rac-4-hydroxy-4-O-(beta-D-glucuronide)-all-trans-retinyl-acetate + UDP  (endoplasmic reticulum)
   Genes: UGT3A2

23728. MAR09574_EXP_8, EC 2.4.1.17
   4-hydroxy-all-trans-retinyl-acetate + UDP-glucuronate → H+ + rac-4-hydroxy-4-O-(beta-D-glucuronide)-all-trans-retinyl-acetate + UDP  (endoplasmic reticulum)
   Genes: UGT2B7

23729. MAR09574_EXP_9, EC 2.4.1.17
   4-hydroxy-all-trans-retinyl-acetate + UDP-glucuronate → H+ + rac-4-hydroxy-4-O-(beta-D-glucuronide)-all-trans-retinyl-acetate + UDP  (endoplasmic reticulum)
   Genes: UGT2A1

23730. GTP:5-hydroxy-L-lysine O-phosphotransferase, EC 2.7.1.81
   GTP + L-hydroxylysine → GDP + 5-Phosphonooxy-L-lysine  (cytosol)
   Genes: HYKK

23731. GTP:5-hydroxy-L-lysine O-phosphotransferase (reversible), EC 2.7.1.81
   GDP + 5-Phosphonooxy-L-lysine → GTP + L-hydroxylysine  (cytosol)
   Genes: HYKK

23732. (5R)-5-phosphooxy-L-lysine phosphate-lyase (deaminating, EC 4.2.3.134
   H2O + 5-Phosphonooxy-L-lysine → 2-aminoadipate 6-semialdehyde + H+ + NH3 + Pi  (cytosol)
   Genes: PHYKPL

23733. glutathione:insulin oxidoreductase, EC 5.3.4.1
   2 GSH + insulin-(SS) → GSSG + Insulin-(SH)2  (cytosol)
   Genes: PDIA5

23734. glutathione:insulin oxidoreductase, EC 5.3.4.1
   2 GSH + insulin-(SS) → GSSG + Insulin-(SH)2  (cytosol)
   Genes: PDIA6

23735. glutathione:insulin oxidoreductase, EC 5.3.4.1
   2 GSH + insulin-(SS) → GSSG + Insulin-(SH)2  (cytosol)
   Genes: PDIA4

23736. glutathione:insulin oxidoreductase, EC 5.3.4.1
   2 GSH + insulin-(SS) → GSSG + Insulin-(SH)2  (cytosol)
   Genes: TMX3

23737. glutathione:insulin oxidoreductase, EC 5.3.4.1
   2 GSH + insulin-(SS) → GSSG + Insulin-(SH)2  (cytosol)
   Genes: PDIA3

23738. glutathione:insulin oxidoreductase, EC 5.3.4.1
   2 GSH + insulin-(SS) → GSSG + Insulin-(SH)2  (cytosol)
   Genes: P4HB

23739. Hydrolysis of Tetradecadienoyl Coenzyme A to Cis-5, 8-Tetradecadienoic Acid, EC 3.1.2.2
   H2O + Tetradecadienoyl Coenzyme A → CoA + H+ + Cia-5,8, Tetradecadienoic Acid  (cytosol)

23740. MAR10080
   ATP + CoA + alpha-muricholic acid → AMP + PPi + alpha-muricholoyl-CoA  (cytosol)

23741. MAR10092
   H2O + alpha-muricholoyl-CoA → CoA + H+ + alpha-muricholic acid  (cytosol)

23742. MAR10094, EC 6.2.1.7
   ATP + CoA + beta-muricholic acid → AMP + PPi + beta-muricholoyl-CoA  (cytosol)

23743. MAR10095
   H2O + beta-muricholoyl-CoA → CoA + H+ + beta-muricholic acid  (cytosol)

23744. MAR10097, EC 6.2.1.7
   ATP + CoA + omega-muricholic acid → AMP + PPi + omega-muricholoyl-CoA  (cytosol)

23745. MAR10098
   H2O + omega-muricholoyl-CoA → CoA + H+ + omega-muricholic acid  (cytosol)

23746. MAR10105, EC 6.2.1.7
   ATP + CoA + hyocholic acid → AMP + PPi + hyocholoyl-CoA  (cytosol)

23747. MAR10106
   H2O + hyocholoyl-CoA → CoA + H+ + hyocholic acid  (cytosol)

23748. MAR10111, EC 6.2.1.7
   ATP + CoA + dehydrocholic acid → AMP + PPi + dehydrocholoyl-CoA  (cytosol)

23749. MAR10112
   H2O + dehydrocholoyl-CoA → CoA + H+ + dehydrocholic acid  (cytosol)

23750. P-Cresol Sulfate Formation from P-Cresol
   PAPS + P-Cresol → PAP + P-Cresol Sulfate  (cytosol)
   Genes: SULT1A1

23751. Formation of Homocystine
   2 GSH + L-Homocystine → GSSG + 2 homocysteine  (cytosol)

23752. Band Membrane Protein-Methyltransferase
   SAM + Band Membrane Protein (Universal, Erythrocyte --> 2.1,3,4.1) → H+ + SAH + Band Membrane Protein (Methylated, Universal, Erythrocyte -> 2.1,3,4.1)  (cytosol)

23753. Band Membrane Protein-Methyltransferase (reversible)
   H+ + SAH + Band Membrane Protein (Methylated, Universal, Erythrocyte -> 2.1,3,4.1) → SAM + Band Membrane Protein (Universal, Erythrocyte --> 2.1,3,4.1)  (cytosol)

23754. 2-Methylisocitrate Dehydratase, EC 4.2.1.99
   H2O + (Z)-But-2-Ene-1,2,3-Tricarboxylate → (2S,3R)-3-Hydroxybutane-1,2,3-Tricarboxylate  (cytosol)